A KEGG organism pathway
Organism: Cyanidioschyzon merolae (Eukaryotes > Plants > Red algae > Bangiophyceae) (part 1 of 3)
Projected from a reference pathway through KEGG orthologs, so not all of it need apply to this organism.

Reaction sequence 1
1) Phytyl diphosphate + Homogentisate <=> 2-Methyl-6-phytylquinol. Phytyl diphosphate + Homogentisate <=> 2-Methyl-6-phytylquinol + Diphosphate + CO2 (R07500, EC 2.5.1.115). Catalysed by homogentisate phytyltransferase / homogentisate geranylgeranyltransferase: CYME_CMN202C.
2) 2-Methyl-6-phytylquinol <=> 2,3-Dimethyl-5-phytylquinol. 2-Methyl-6-phytylquinol + S-Adenosyl-L-methionine <=> 2,3-Dimethyl-5-phytylquinol + S-Adenosyl-L-homocysteine (R07501, EC 2.1.1.295). Catalysed by MPBQ/MSBQ methyltransferase: CYME_CMD011C.
3) 2,3-Dimethyl-5-phytylquinol <=> gamma-Tocopherol (R07502, EC 5.5.1.24). Catalysed by tocopherol cyclase: CYME_CML326C.
4) gamma-Tocopherol <=> alpha-Tocopherol. S-Adenosyl-L-methionine + gamma-Tocopherol <=> S-Adenosyl-L-homocysteine + alpha-Tocopherol (R07236, EC 2.1.1.95). Catalysed by tocopherol O-methyltransferase: CYME_CMT560C.
5) From the product of step 1: 2-Methyl-6-phytylquinol <=> delta-Tocopherol (R07503, EC 5.5.1.24). Catalysed by tocopherol cyclase: CYME_CML326C.
6) delta-Tocopherol <=> beta-Tocopherol. delta-Tocopherol + S-Adenosyl-L-methionine <=> beta-Tocopherol + S-Adenosyl-L-homocysteine (R07504, EC 2.1.1.95). Catalysed by tocopherol O-methyltransferase: CYME_CMT560C.
7) From the substrate of step 1: Geranylgeranyl diphosphate + Homogentisate <=> 6-Geranylgeranyl-2-methylbenzene-1,4-diol. Geranylgeranyl diphosphate + Homogentisate <=> Diphosphate + 6-Geranylgeranyl-2-methylbenzene-1,4-diol + CO2 (R10708, EC 2.5.1.116). Catalysed by homogentisate phytyltransferase / homogentisate geranylgeranyltransferase: CYME_CMN202C.
8) 6-Geranylgeranyl-2-methylbenzene-1,4-diol <=> 6-Geranylgeranyl-2,3-dimethylbenzene-1,4-diol. S-Adenosyl-L-methionine + 6-Geranylgeranyl-2-methylbenzene-1,4-diol <=> S-Adenosyl-L-homocysteine + 6-Geranylgeranyl-2,3-dimethylbenzene-1,4-diol (R10710, EC 2.1.1.295). Catalysed by MPBQ/MSBQ methyltransferase: CYME_CMD011C.
9) 6-Geranylgeranyl-2,3-dimethylbenzene-1,4-diol <=> gamma-Tocotrienol. gamma-Tocotrienol <=> 6-Geranylgeranyl-2,3-dimethylbenzene-1,4-diol (R10624, EC 5.5.1.24). Catalysed by tocopherol cyclase: CYME_CML326C.
10) gamma-Tocotrienol <=> alpha-Tocotrienol. S-Adenosyl-L-methionine + gamma-Tocotrienol <=> S-Adenosyl-L-homocysteine + alpha-Tocotrienol (R10491, EC 2.1.1.95). Catalysed by tocopherol O-methyltransferase: CYME_CMT560C.
11) From the product of step 7: 6-Geranylgeranyl-2-methylbenzene-1,4-diol <=> delta-Tocotrienol. delta-Tocotrienol <=> 6-Geranylgeranyl-2-methylbenzene-1,4-diol (R10623, EC 5.5.1.24). Catalysed by tocopherol cyclase: CYME_CML326C.
12) delta-Tocotrienol <=> beta-Tocotrienol. S-Adenosyl-L-methionine + delta-Tocotrienol <=> S-Adenosyl-L-homocysteine + beta-Tocotrienol (R10492, EC 2.1.1.95). Catalysed by tocopherol O-methyltransferase: CYME_CMT560C.

Reaction sequence 2
1) D-Ribulose 1,5-bisphosphate <=> 2-Phosphoglycolate + 3-Phospho-D-glycerate. D-Ribulose 1,5-bisphosphate + Oxygen <=> 3-Phospho-D-glycerate + 2-Phosphoglycolate (R03140, EC 4.1.1.39). Catalysed by ribulose-bisphosphate carboxylase large chain: rbcL (CymeCp013); ribulose-bisphosphate carboxylase small chain: rbcS (CymeCp014).
2) 2-Phosphoglycolate <=> Glycolate. 2-Phosphoglycolate + H2O <=> Glycolate + Orthophosphate (R01334, EC 3.1.3.18). Catalysed by phosphoglycolate phosphatase: CYME_CMR421C.
3) Glycolate + Oxygen <=> Glyoxylate + Hydrogen peroxide (R00475, EC 1.1.3.15). Catalysed by (S)-2-hydroxy-acid oxidase: CYME_CMQ436C.
4) Hydrogen peroxide <=> Oxygen. 2 Hydrogen peroxide <=> Oxygen + 2 H2O (R00009, EC 1.11.1.6). Catalysed by catalase: CYME_CMI050C.
5) From the product of step 3: Glyoxylate + L-Glutamate <=> 2-Oxoglutarate + Glycine. Glycine + 2-Oxoglutarate <=> Glyoxylate + L-Glutamate (R00372, EC 2.6.1.44). Catalysed by alanine-glyoxylate transaminase / serine-glyoxylate transaminase / serine-pyruvate transaminase: CYME_CMS429C.
* Alternative to step 5: Glyoxylate => Glycine. L-Alanine + Glyoxylate <=> Pyruvate + Glycine (R00369, EC 2.6.1.44). Catalysed by alanine-glyoxylate transaminase / serine-glyoxylate transaminase / serine-pyruvate transaminase: CYME_CMS429C.
6) Glycine <=> L-Serine. 5,10-Methylenetetrahydrofolate + Glycine + H2O <=> Tetrahydrofolate + L-Serine (R00945, EC 2.1.2.1). Catalysed by glycine hydroxymethyltransferase: CYME_CMI091C, CYME_CMN332C, CYME_CMO142C.
7) L-Serine + Glyoxylate <=> Hydroxypyruvate + Glycine (R00588, EC 2.6.1.45). Catalysed by alanine-glyoxylate transaminase / serine-glyoxylate transaminase / serine-pyruvate transaminase: CYME_CMS429C.
8) Hydroxypyruvate <=> D-Glycerate. D-Glycerate + NAD+ <=> Hydroxypyruvate + NADH + H+ (R01388, EC 1.1.1.29, 1.1.1.81). Catalysed by glyoxylate/hydroxypyruvate reductase: CYME_CMQ289C; glycerate dehydrogenase: CYME_CMS425C. Alternatively: D-Glycerate + NADP+ <=> Hydroxypyruvate + NADPH + H+ (R01392, EC 1.1.1.79, 1.1.1.81). Catalysed by glyoxylate/hydroxypyruvate reductase: CYME_CMQ289C; glyoxylate/succinic semialdehyde reductase: CYME_CMJ086C.
9) D-Glycerate <=> 3-Phospho-D-glycerate. ATP + D-Glycerate <=> ADP + 3-Phospho-D-glycerate (R01514, EC 2.7.1.31). Catalysed by D-glycerate 3-kinase: CYME_CMK141C.
10) From the product of step 7: Glycine <=> Ammonia. Glycine + Tetrahydrofolate + NAD+ <=> 5,10-Methylenetetrahydrofolate + Ammonia + CO2 + NADH + H+ (R01221, EC 1.4.1.27). Catalysed by glycine cleavage system P protein (glycine dehydrogenase): CYME_CMR282C; dihydrolipoyl dehydrogenase: CYME_CMM299C, CYME_CMQ234C; glycine cleavage system T protein (aminomethyltransferase): CYME_CMG086C; glycine cleavage system H protein: CYME_CMF098C.

Reaction sequence 3
1) 5-Phospho-alpha-D-ribose 1-diphosphate <=> 1-(5-Phospho-D-ribosyl)-ATP. 1-(5-Phospho-D-ribosyl)-ATP + Diphosphate <=> ATP + 5-Phospho-alpha-D-ribose 1-diphosphate (R01071, EC 2.4.2.17). Catalysed by ATP phosphoribosyltransferase: CYME_CMK245C.
2) 1-(5-Phospho-D-ribosyl)-ATP <=> Phosphoribosyl-AMP. 1-(5-Phospho-D-ribosyl)-ATP + H2O <=> Phosphoribosyl-AMP + Diphosphate (R04035, EC 3.6.1.31). Catalysed by phosphoribosyl-AMP cyclohydrolase / phosphoribosyl-ATP pyrophosphohydrolase: CYME_CMQ383C.
3) Phosphoribosyl-AMP <=> 5-(5-Phospho-D-ribosylaminoformimino)-1-(5-phosphoribosyl)-imidazole-4-carboxamide. Phosphoribosyl-AMP + H2O <=> 5-(5-Phospho-D-ribosylaminoformimino)-1-(5-phosphoribosyl)-imidazole-4-carboxamide (R04037, EC 3.5.4.19). Catalysed by phosphoribosyl-AMP cyclohydrolase / phosphoribosyl-ATP pyrophosphohydrolase: CYME_CMQ383C.
4) 5-(5-Phospho-D-ribosylaminoformimino)-1-(5-phosphoribosyl)-imidazole-4-carboxamide <=> N-(5'-Phospho-D-1'-ribulosylformimino)-5-amino-1-(5''-phospho-D-ribosyl)-4-imidazolecarboxamide (R04640, EC 5.3.1.16). Catalysed by phosphoribosylformimino-5-aminoimidazole carboxamide ribotide isomerase: CYME_CMS245C.
5) N-(5'-Phospho-D-1'-ribulosylformimino)-5-amino-1-(5''-phospho-D-ribosyl)-4-imidazolecarboxamide <=> D-erythro-1-(Imidazol-4-yl)glycerol 3-phosphate. N-(5'-Phospho-D-1'-ribulosylformimino)-5-amino-1-(5''-phospho-D-ribosyl)-4-imidazolecarboxamide + L-Glutamine <=> D-erythro-1-(Imidazol-4-yl)glycerol 3-phosphate + 1-(5'-Phosphoribosyl)-5-amino-4-imidazolecarboxamide + L-Glutamate (R04558, EC 4.3.2.10). Catalysed by imidazole glycerol-phosphate synthase: CYME_CMO097C.
6) D-erythro-1-(Imidazol-4-yl)glycerol 3-phosphate <=> 3-(Imidazol-4-yl)-2-oxopropyl phosphate. D-erythro-1-(Imidazol-4-yl)glycerol 3-phosphate <=> 3-(Imidazol-4-yl)-2-oxopropyl phosphate + H2O (R03457, EC 4.2.1.19). Catalysed by imidazoleglycerol-phosphate dehydratase: CYME_CMP234C.
7) 3-(Imidazol-4-yl)-2-oxopropyl phosphate <=> L-Histidinol phosphate. L-Histidinol phosphate + 2-Oxoglutarate <=> 3-(Imidazol-4-yl)-2-oxopropyl phosphate + L-Glutamate (R03243, EC 2.6.1.9). Catalysed by histidinol-phosphate aminotransferase: CYME_CMT439C.
8) L-Histidinol phosphate <=> L-Histidinol. L-Histidinol phosphate + H2O <=> L-Histidinol + Orthophosphate (R03013, EC 3.1.3.15). Catalysed by inositol-phosphate phosphatase / L-galactose 1-phosphate phosphatase / histidinol-phosphatase: CYME_CMH095C.
9) L-Histidinol <=> L-Histidinal. L-Histidinol + NAD+ <=> L-Histidinal + NADH + H+ (R03012, EC 1.1.1.23). Catalysed by histidinol dehydrogenase: CYME_CMQ082C.
10) L-Histidinal <=> L-Histidine. L-Histidinal + H2O + NAD+ <=> L-Histidine + NADH + H+ (R01163, EC 1.1.1.23). Catalysed by histidinol dehydrogenase: CYME_CMQ082C.

Reaction sequence 4
1) L-Glutamate <=> L-Glutamyl-tRNA(Glu). tRNA(Glu) + L-Glutamate + ATP <=> L-Glutamyl-tRNA(Glu) + Diphosphate + AMP (R05578, EC 6.1.1.17). Catalysed by glutamyl-tRNA synthetase: CYME_CMC083C, CYME_CMS192C.
2) L-Glutamyl-tRNA(Glu) <=> (S)-4-Amino-5-oxopentanoate. L-Glutamyl-tRNA(Glu) + NADPH + H+ <=> (S)-4-Amino-5-oxopentanoate + tRNA(Glu) + NADP+ (R04109, EC 1.2.1.70). Catalysed by glutamyl-tRNA reductase: CYME_CMJ054C.
3) (S)-4-Amino-5-oxopentanoate <=> 5-Aminolevulinate. 5-Aminolevulinate <=> (S)-4-Amino-5-oxopentanoate (R02272, EC 5.4.3.8). Catalysed by glutamate-1-semialdehyde 2,1-aminomutase: CYME_CMP285C.
4) 5-Aminolevulinate <=> Porphobilinogen. 2 5-Aminolevulinate <=> Porphobilinogen + 2 H2O (R00036, EC 4.2.1.24). Catalysed by porphobilinogen synthase: CYME_CMD104C.
5) Porphobilinogen <=> Hydroxymethylbilane. 4 Porphobilinogen + H2O <=> Hydroxymethylbilane + 4 Ammonia (R00084, EC 2.5.1.61). Catalysed by hydroxymethylbilane synthase: CYME_CME132C.
6) Hydroxymethylbilane <=> Uroporphyrinogen III. Hydroxymethylbilane <=> Uroporphyrinogen III + H2O (R03165, EC 4.2.1.75). Catalysed by uroporphyrinogen-III synthase: CYME_CML040C.
7) Uroporphyrinogen III <=> Coproporphyrinogen III. Uroporphyrinogen III <=> Coproporphyrinogen III + 4 CO2 (R03197, EC 4.1.1.37). Catalysed by uroporphyrinogen decarboxylase: CYME_CME194C.
8) Coproporphyrinogen III <=> Protoporphyrinogen IX. Coproporphyrinogen III + Oxygen <=> Protoporphyrinogen IX + 2 CO2 + 2 H2O (R03220, EC 1.3.3.3). Catalysed by coproporphyrinogen III oxidase: CYME_CMO136C.
9) Protoporphyrinogen IX <=> Protoporphyrin. Protoporphyrinogen IX + 3 Oxygen <=> Protoporphyrin + 3 Hydrogen peroxide (R03222, EC 1.3.3.4). Catalysed by protoporphyrinogen/coproporphyrinogen III oxidase: CYME_CMB025C.
10) Protoporphyrin <=> Heme. Protoporphyrin + Fe2+ <=> Heme + 2 H+ (R00310, EC 4.98.1.1). Catalysed by protoporphyrin/coproporphyrin ferrochelatase: CYME_CMS035C.

Reaction sequence 5
1) D-Glyceraldehyde 3-phosphate + Pyruvate <=> 1-Deoxy-D-xylulose 5-phosphate. Pyruvate + D-Glyceraldehyde 3-phosphate <=> 1-Deoxy-D-xylulose 5-phosphate + CO2 (R05636, EC 2.2.1.7). Catalysed by 1-deoxy-D-xylulose-5-phosphate synthase: CYME_CMF089C.
2) 1-Deoxy-D-xylulose 5-phosphate <=> 2-C-Methyl-D-erythritol 4-phosphate. 2-C-Methyl-D-erythritol 4-phosphate + NADP+ <=> 1-Deoxy-D-xylulose 5-phosphate + NADPH + H+ (R05688, EC 1.1.1.267). Catalysed by 1-deoxy-D-xylulose-5-phosphate reductoisomerase: CYME_CMG148C.
3) 2-C-Methyl-D-erythritol 4-phosphate <=> 4-(Cytidine 5'-diphospho)-2-C-methyl-D-erythritol. 2-C-Methyl-D-erythritol 4-phosphate + CTP <=> 4-(Cytidine 5'-diphospho)-2-C-methyl-D-erythritol + Diphosphate (R05633, EC 2.7.7.60). Catalysed by 2-C-methyl-D-erythritol 4-phosphate cytidylyltransferase: CYME_CMH115C.
4) 4-(Cytidine 5'-diphospho)-2-C-methyl-D-erythritol <=> 2-Phospho-4-(cytidine 5'-diphospho)-2-C-methyl-D-erythritol. 4-(Cytidine 5'-diphospho)-2-C-methyl-D-erythritol + ATP <=> 2-Phospho-4-(cytidine 5'-diphospho)-2-C-methyl-D-erythritol + ADP (R05634, EC 2.7.1.148). Catalysed by 4-diphosphocytidyl-2-C-methyl-D-erythritol kinase: CYME_CMS444C.
5) 2-Phospho-4-(cytidine 5'-diphospho)-2-C-methyl-D-erythritol <=> 2-C-Methyl-D-erythritol 2,4-cyclodiphosphate. 2-Phospho-4-(cytidine 5'-diphospho)-2-C-methyl-D-erythritol <=> 2-C-Methyl-D-erythritol 2,4-cyclodiphosphate + CMP (R05637, EC 4.6.1.12). Catalysed by 2-C-methyl-D-erythritol 2,4-cyclodiphosphate synthase: CYME_CMT435C.
6) 2-C-Methyl-D-erythritol 2,4-cyclodiphosphate <=> 1-Hydroxy-2-methyl-2-butenyl 4-diphosphate. 2-C-Methyl-D-erythritol 2,4-cyclodiphosphate + 2 Reduced ferredoxin <=> 1-Hydroxy-2-methyl-2-butenyl 4-diphosphate + H2O + 2 Oxidized ferredoxin (R08689, EC 1.17.7.1). Catalysed by (E)-4-hydroxy-3-methylbut-2-enyl-diphosphate synthase: CYME_CML284C. Alternatively: 1-Hydroxy-2-methyl-2-butenyl 4-diphosphate + H2O + Oxidized flavodoxin <=> 2-C-Methyl-D-erythritol 2,4-cyclodiphosphate + Reduced flavodoxin (R10859, EC 1.17.7.3). Catalysed by (E)-4-hydroxy-3-methylbut-2-enyl-diphosphate synthase: CYME_CML284C.
7) 1-Hydroxy-2-methyl-2-butenyl 4-diphosphate <=> Isopentenyl diphosphate. 1-Hydroxy-2-methyl-2-butenyl 4-diphosphate + 2 Reduced ferredoxin + 2 H+ <=> Isopentenyl diphosphate + 2 Oxidized ferredoxin + H2O (R05884, EC 1.17.7.4). Catalysed by 4-hydroxy-3-methylbut-2-en-1-yl diphosphate reductase: CYME_CMJ152C.
8) Isopentenyl diphosphate <=> Dimethylallyl diphosphate (R01123, EC 5.3.3.2). Catalysed by isopentenyl-diphosphate Delta-isomerase: CYME_CMB062C.

Reaction sequence 6
1) L-Aspartate <=> 4-Phospho-L-aspartate. ATP + L-Aspartate <=> ADP + 4-Phospho-L-aspartate (R00480, EC 2.7.2.4). Catalysed by aspartate kinase: CYME_CMJ016C; bifunctional aspartokinase / homoserine dehydrogenase 1: CYME_CMN129C.
2) 4-Phospho-L-aspartate <=> L-Aspartate 4-semialdehyde. L-Aspartate 4-semialdehyde + Orthophosphate + NADP+ <=> 4-Phospho-L-aspartate + NADPH + H+ (R02291, EC 1.2.1.11). Catalysed by aspartate-semialdehyde dehydrogenase: CYME_CMG123C.
3) L-Aspartate 4-semialdehyde <=> (2S,4S)-4-Hydroxy-2,3,4,5-tetrahydrodipicolinate. L-Aspartate 4-semialdehyde + Pyruvate <=> (2S,4S)-4-Hydroxy-2,3,4,5-tetrahydrodipicolinate + H2O (R10147, EC 4.3.3.7). Catalysed by 4-hydroxy-tetrahydrodipicolinate synthase: CYME_CME179C.
4) (2S,4S)-4-Hydroxy-2,3,4,5-tetrahydrodipicolinate <=> 2,3,4,5-Tetrahydrodipicolinate. 2,3,4,5-Tetrahydrodipicolinate + NAD+ + H2O <=> (2S,4S)-4-Hydroxy-2,3,4,5-tetrahydrodipicolinate + NADH + H+ (R04198, EC 1.17.1.8). Catalysed by 4-hydroxy-tetrahydrodipicolinate reductase: CYME_CMN258C. Alternatively: 2,3,4,5-Tetrahydrodipicolinate + NADP+ + H2O <=> (2S,4S)-4-Hydroxy-2,3,4,5-tetrahydrodipicolinate + NADPH + H+ (R04199, EC 1.17.1.8). Catalysed by 4-hydroxy-tetrahydrodipicolinate reductase: CYME_CMN258C.
5) 2,3,4,5-Tetrahydrodipicolinate <=> LL-2,6-Diaminoheptanedioate. LL-2,6-Diaminoheptanedioate + 2-Oxoglutarate <=> 2,3,4,5-Tetrahydrodipicolinate + L-Glutamate + H2O (R07613, EC 2.6.1.83). Catalysed by LL-diaminopimelate aminotransferase: CYME_CMN323C.
6) LL-2,6-Diaminoheptanedioate <=> meso-2,6-Diaminoheptanedioate (R02735, EC 5.1.1.7). Catalysed by diaminopimelate epimerase: CYME_CMQ230C.
7) meso-2,6-Diaminoheptanedioate <=> L-Lysine. meso-2,6-Diaminoheptanedioate <=> L-Lysine + CO2 (R00451, EC 4.1.1.20). Catalysed by diaminopimelate decarboxylase: CYME_CMI221C.

Reaction sequence 7
1) Phosphoenolpyruvate + D-Erythrose 4-phosphate <=> 2-Dehydro-3-deoxy-D-arabino-heptonate 7-phosphate. Phosphoenolpyruvate + D-Erythrose 4-phosphate + H2O <=> 2-Dehydro-3-deoxy-D-arabino-heptonate 7-phosphate + Orthophosphate (R01826, EC 2.5.1.54). Catalysed by 3-deoxy-7-phosphoheptulonate synthase: CYME_CMQ120C, CYME_CMT165C.
2) 2-Dehydro-3-deoxy-D-arabino-heptonate 7-phosphate <=> 3-Dehydroquinate. 2-Dehydro-3-deoxy-D-arabino-heptonate 7-phosphate <=> 3-Dehydroquinate + Orthophosphate (R03083, EC 4.2.3.4). Catalysed by 3-dehydroquinate synthase: CYME_CMK011C.
3) 3-Dehydroquinate <=> 3-Dehydroshikimate. 3-Dehydroquinate <=> 3-Dehydroshikimate + H2O (R03084, EC 4.2.1.10). Catalysed by 3-dehydroquinate dehydratase / shikimate dehydrogenase: CYME_CMK269C.
4) 3-Dehydroshikimate <=> Shikimate. Shikimate + NADP+ <=> 3-Dehydroshikimate + NADPH + H+ (R02413, EC 1.1.1.25). Catalysed by 3-dehydroquinate dehydratase / shikimate dehydrogenase: CYME_CMK269C.
5) Shikimate <=> Shikimate 3-phosphate. ATP + Shikimate <=> ADP + Shikimate 3-phosphate (R02412, EC 2.7.1.71). Catalysed by shikimate kinase: CYME_CMT093C.
6) Shikimate 3-phosphate <=> 5-O-(1-Carboxyvinyl)-3-phosphoshikimate. Phosphoenolpyruvate + Shikimate 3-phosphate <=> Orthophosphate + 5-O-(1-Carboxyvinyl)-3-phosphoshikimate (R03460, EC 2.5.1.19). Catalysed by 3-phosphoshikimate 1-carboxyvinyltransferase: CYME_CMA048C.
7) 5-O-(1-Carboxyvinyl)-3-phosphoshikimate <=> Chorismate. 5-O-(1-Carboxyvinyl)-3-phosphoshikimate <=> Chorismate + Orthophosphate (R01714, EC 4.2.3.5). Catalysed by chorismate synthase: CYME_CME064C.

Reaction sequence 8
1) 3-Methyl-2-oxobutanoic acid + Acetyl-CoA <=> alpha-Isopropylmalate. alpha-Isopropylmalate + CoA <=> Acetyl-CoA + 3-Methyl-2-oxobutanoic acid + H2O (R01213, EC 2.3.3.13). Catalysed by 2-isopropylmalate synthase: CYME_CMO208C, CYME_CMQ337C.
2) alpha-Isopropylmalate <=> (2R,3S)-3-Isopropylmalate. alpha-Isopropylmalate <=> 2-Isopropylmaleate + H2O (R03968, EC 4.2.1.33). Catalysed by 3-isopropylmalate/(R)-2-methylmalate dehydratase large subunit: CYME_CMS078C; 3-isopropylmalate/(R)-2-methylmalate dehydratase small subunit: CYME_CMO094C. Then: (2R,3S)-3-Isopropylmalate <=> 2-Isopropylmaleate + H2O (R04001, EC 4.2.1.33). Catalysed by 3-isopropylmalate/(R)-2-methylmalate dehydratase large subunit: CYME_CMS078C; 3-isopropylmalate/(R)-2-methylmalate dehydratase small subunit: CYME_CMO094C.
3) (2R,3S)-3-Isopropylmalate => 4-Methyl-2-oxopentanoate. (2R,3S)-3-Isopropylmalate + NAD+ <=> (2S)-2-Isopropyl-3-oxosuccinate + NADH + H+ (R04426, EC 1.1.1.85). Catalysed by 3-isopropylmalate dehydrogenase: CYME_CMM229C. Then: 4-Methyl-2-oxopentanoate + CO2 <=> (2S)-2-Isopropyl-3-oxosuccinate (R01652). Non-enzymatic.

Reaction sequence 9
1) Dimethylallyl diphosphate + Isopentenyl diphosphate <=> Geranyl diphosphate. Dimethylallyl diphosphate + Isopentenyl diphosphate <=> Diphosphate + Geranyl diphosphate (R01658, EC 2.5.1.1). Catalysed by farnesyl diphosphate synthase: CYME_CMM269C; geranylgeranyl diphosphate synthase, type II: CYME_CMK058C.
2) Geranyl diphosphate + Isopentenyl diphosphate <=> trans,trans-Farnesyl diphosphate. Geranyl diphosphate + Isopentenyl diphosphate <=> Diphosphate + trans,trans-Farnesyl diphosphate (R02003, EC 2.5.1.10). Catalysed by farnesyl diphosphate synthase: CYME_CMM269C; geranylgeranyl diphosphate synthase, type II: CYME_CMK058C.
3) trans,trans-Farnesyl diphosphate + Isopentenyl diphosphate <=> Geranylgeranyl diphosphate. trans,trans-Farnesyl diphosphate + Isopentenyl diphosphate <=> Diphosphate + Geranylgeranyl diphosphate (R02061, EC 2.5.1.29). Catalysed by geranylgeranyl diphosphate synthase, type II: CYME_CMK058C.

Reaction sequence 10
1) L-Serine <=> O-Acetyl-L-serine. L-Serine + Acetyl-CoA <=> O-Acetyl-L-serine + CoA (R00586, EC 2.3.1.30). Catalysed by serine O-acetyltransferase: CYME_CMA007C, CYME_CMI299C.
2) O-Acetyl-L-serine + Hydrogen sulfide <=> L-Cysteine. O-Acetyl-L-serine + Hydrogen sulfide <=> L-Cysteine + Acetate (R00897, EC 2.5.1.47). Catalysed by cysteine synthase: CYME_CMH036C, CYME_CMT313C.

Reaction sequence 11
1) Homogentisate + all-trans-Nonaprenyl diphosphate <=> 2-Methyl-6-solanyl-1,4-benzoquinol. Homogentisate + all-trans-Nonaprenyl diphosphate <=> 2-Methyl-6-solanyl-1,4-benzoquinol + Diphosphate + CO2 (R08782, EC 2.5.1.117). Catalysed by homogentisate solanesyltransferase: CYME_CMS413C.
2) 2-Methyl-6-solanyl-1,4-benzoquinol <=> Plastoquinol-9. S-Adenosyl-L-methionine + 2-Methyl-6-solanyl-1,4-benzoquinol <=> S-Adenosyl-L-homocysteine + Plastoquinol-9 (R10709, EC 2.1.1.295). Catalysed by MPBQ/MSBQ methyltransferase: CYME_CMD011C.

Reaction sequence 12 (genes listed for only part of it)
1) Geranylgeranyl diphosphate <=> Prephytoene diphosphate. 2 Geranylgeranyl diphosphate <=> Diphosphate + Prephytoene diphosphate (R02065, EC 2.5.1.32). Catalysed by 15-cis-phytoene synthase: CYME_CMM166C.
2) Prephytoene diphosphate <=> 15-cis-Phytoene. Prephytoene diphosphate <=> Diphosphate + 15-cis-Phytoene (R04218, EC 2.5.1.32). Catalysed by 15-cis-phytoene synthase: CYME_CMM166C.
3) 15-cis-Phytoene <=> 15,9'-dicis-Phytofluene. 15-cis-Phytoene + Plastoquinone <=> 15,9'-dicis-Phytofluene + Plastoquinol (R09653, EC 1.3.5.5). Catalysed by 15-cis-phytoene desaturase: CYME_CMK151C.
4) 15,9'-dicis-Phytofluene <=> 9,15,9'-tricis-zeta-Carotene. 15,9'-dicis-Phytofluene + Plastoquinone <=> 9,15,9'-tricis-zeta-Carotene + Plastoquinol (R09654, EC 1.3.5.5). Catalysed by 15-cis-phytoene desaturase: CYME_CMK151C.
5) 9,15,9'-tricis-zeta-Carotene <=> 9,9'-dicis-zeta-Carotene. Reaction R09655. No gene is listed for this step.
6) 9,9'-dicis-zeta-Carotene <=> 7,9,9'-tricis-Neurosporene. 9,9'-dicis-zeta-Carotene + Quinone <=> 7,9,9'-tricis-Neurosporene + Hydroquinone (R09656, EC 1.3.5.6). Catalysed by zeta-carotene desaturase: CYME_CMT061C.
7) 7,9,9'-tricis-Neurosporene <=> 7,9,7',9'-tetracis-Lycopene. 7,9,9'-tricis-Neurosporene + Quinone <=> 7,9,7',9'-tetracis-Lycopene + Hydroquinone (R09658, EC 1.3.5.6). Catalysed by zeta-carotene desaturase: CYME_CMT061C.
8) 7,9,7',9'-tetracis-Lycopene <=> Lycopene (R07512, EC 5.2.1.13). Catalysed by prolycopene isomerase: CYME_CMN268C.
9) From the product of step 2: 15-cis-Phytoene <=> all-trans-Phytofluene. Reaction R09692. No gene is listed for this step.
10) all-trans-Phytofluene <=> all-trans-zeta-Carotene. all-trans-Phytofluene + Acceptor <=> all-trans-zeta-Carotene + Reduced acceptor (R04787, EC 1.3.5.5). Catalysed by 15-cis-phytoene desaturase: CYME_CMK151C.
11) all-trans-zeta-Carotene <=> all-trans-Neurosporene. all-trans-zeta-Carotene + Reduced acceptor + Oxygen <=> all-trans-Neurosporene + 2 H2O + Acceptor (R04798, EC 1.3.5.6). Catalysed by zeta-carotene desaturase: CYME_CMT061C.
12) all-trans-Neurosporene <=> Lycopene. all-trans-Neurosporene + Reduced acceptor + Oxygen <=> Lycopene + Acceptor + 2 H2O (R04800, EC 1.3.5.6). Catalysed by zeta-carotene desaturase: CYME_CMT061C.

Reaction sequence 13 (genes listed for only part of it)
1) Pyruvate <=> (S)-2-Acetolactate. Reaction R00226. No gene is listed for this step.
2) (S)-2-Acetolactate <=> 3-Hydroxy-3-methyl-2-oxobutanoic acid (R05071, EC 1.1.1.86). Catalysed by ketol-acid reductoisomerase: CYME_CMR121C.
3) 3-Hydroxy-3-methyl-2-oxobutanoic acid <=> (R)-2,3-Dihydroxy-3-methylbutanoate. (R)-2,3-Dihydroxy-3-methylbutanoate + NADP+ <=> 3-Hydroxy-3-methyl-2-oxobutanoic acid + NADPH + H+ (R04440, EC 1.1.1.86). Catalysed by ketol-acid reductoisomerase: CYME_CMR121C.
* Alternative to steps 2-3: (S)-2-Acetolactate => (R)-2,3-Dihydroxy-3-methylbutanoate. (R)-2,3-Dihydroxy-3-methylbutanoate + NADP+ <=> (S)-2-Acetolactate + NADPH + H+ (R04439, EC 1.1.1.86). Catalysed by ketol-acid reductoisomerase: CYME_CMR121C.
4) (R)-2,3-Dihydroxy-3-methylbutanoate <=> 3-Methyl-2-oxobutanoic acid. (R)-2,3-Dihydroxy-3-methylbutanoate <=> 3-Methyl-2-oxobutanoic acid + H2O (R04441, EC 4.2.1.9). Catalysed by dihydroxy-acid dehydratase: CYME_CMI142C.
5) 3-Methyl-2-oxobutanoic acid <=> L-Valine. L-Valine + 2-Oxoglutarate <=> 3-Methyl-2-oxobutanoic acid + L-Glutamate (R01214, EC 2.6.1.42). Catalysed by branched-chain amino acid aminotransferase: CYME_CMN181C, CYME_CMO144C.
6) New starting compound: 2-Oxobutanoate <=> (S)-2-Aceto-2-hydroxybutanoate. Reaction R08648. No gene is listed for this step.
7) (S)-2-Aceto-2-hydroxybutanoate <=> (R)-3-Hydroxy-3-methyl-2-oxopentanoate (R05069, EC 1.1.1.86). Catalysed by ketol-acid reductoisomerase: CYME_CMR121C.
8) (R)-3-Hydroxy-3-methyl-2-oxopentanoate <=> (R)-2,3-Dihydroxy-3-methylpentanoate. (R)-2,3-Dihydroxy-3-methylpentanoate + NADP+ <=> (R)-3-Hydroxy-3-methyl-2-oxopentanoate + NADPH + H+ (R05068, EC 1.1.1.86). Catalysed by ketol-acid reductoisomerase: CYME_CMR121C.
9) (R)-2,3-Dihydroxy-3-methylpentanoate <=> (S)-3-Methyl-2-oxopentanoic acid. (R)-2,3-Dihydroxy-3-methylpentanoate <=> (S)-3-Methyl-2-oxopentanoic acid + H2O (R05070, EC 4.2.1.9). Catalysed by dihydroxy-acid dehydratase: CYME_CMI142C.
10) (S)-3-Methyl-2-oxopentanoic acid <=> L-Isoleucine. L-Isoleucine + 2-Oxoglutarate <=> (S)-3-Methyl-2-oxopentanoic acid + L-Glutamate (R02199, EC 2.6.1.42). Catalysed by branched-chain amino acid aminotransferase: CYME_CMN181C, CYME_CMO144C.

Reaction sequence 14
1) Chorismate <=> Anthranilate. Chorismate + Ammonia <=> Anthranilate + Pyruvate + H2O (R00985, EC 4.1.3.27). Catalysed by anthranilate synthase component I: CYME_CMN228C. Alternatively: Chorismate + L-Glutamine <=> Anthranilate + Pyruvate + L-Glutamate (R00986, EC 4.1.3.27). Catalysed by anthranilate synthase component I: CYME_CMN228C.
2) Anthranilate <=> N-(5-Phospho-D-ribosyl)anthranilate. N-(5-Phospho-D-ribosyl)anthranilate + Diphosphate <=> Anthranilate + 5-Phospho-alpha-D-ribose 1-diphosphate (R01073, EC 2.4.2.18). Catalysed by anthranilate phosphoribosyltransferase: CYME_CMC098C.
3) N-(5-Phospho-D-ribosyl)anthranilate <=> 1-(2-Carboxyphenylamino)-1-deoxy-D-ribulose 5-phosphate (R03509, EC 5.3.1.24). Catalysed by phosphoribosylanthranilate isomerase: CYME_CMG194C.
4) 1-(2-Carboxyphenylamino)-1-deoxy-D-ribulose 5-phosphate <=> Indoleglycerol phosphate. 1-(2-Carboxyphenylamino)-1-deoxy-D-ribulose 5-phosphate <=> Indoleglycerol phosphate + CO2 + H2O (R03508, EC 4.1.1.48). Catalysed by indole-3-glycerol phosphate synthase: CYME_CMJ081C, CYME_CMT240C.
5) Indoleglycerol phosphate <=> L-Tryptophan. L-Serine + Indoleglycerol phosphate <=> L-Tryptophan + D-Glyceraldehyde 3-phosphate + H2O (R02722, EC 4.2.1.20). Catalysed by tryptophan synthase alpha chain: trpA (CymeCp007); tryptophan synthase beta chain: CYME_CMJ191C.

Reaction sequence 15 (genes listed for only part of it)
1) GTP <=> 2,5-Diamino-6-(5-phospho-D-ribosylamino)pyrimidin-4(3H)-one. GTP + 4 H2O <=> Formate + 2,5-Diamino-6-(5-phospho-D-ribosylamino)pyrimidin-4(3H)-one + 2 Orthophosphate (R00425, EC 3.5.4.25). Catalysed by 3,4-dihydroxy 2-butanone 4-phosphate synthase / GTP cyclohydrolase II: CYME_CMP119C.
2) 2,5-Diamino-6-(5-phospho-D-ribosylamino)pyrimidin-4(3H)-one <=> 5-Amino-6-(5'-phosphoribosylamino)uracil. Reaction R03459. No gene is listed for this step.
3) 5-Amino-6-(5'-phosphoribosylamino)uracil <=> 5-Amino-6-(5'-phospho-D-ribitylamino)uracil. Reaction R03458. No gene is listed for this step.
4) 5-Amino-6-(5'-phospho-D-ribitylamino)uracil <=> 5-Amino-6-(1-D-ribitylamino)uracil. 5-Amino-6-(5'-phospho-D-ribitylamino)uracil + H2O <=> 5-Amino-6-(1-D-ribitylamino)uracil + Orthophosphate (R07280, EC 3.1.3.104). Catalysed by FMN hydrolase / 5-amino-6-(5-phospho-D-ribitylamino)uracil phosphatase: CYME_CMN100C.
5) New starting compound: D-Ribulose 5-phosphate <=> L-3,4-Dihydroxybutan-2-one 4-phosphate. D-Ribulose 5-phosphate <=> L-3,4-Dihydroxybutan-2-one 4-phosphate + Formate (R07281, EC 4.1.99.12). Catalysed by 3,4-dihydroxy 2-butanone 4-phosphate synthase / GTP cyclohydrolase II: CYME_CMP119C.
6) 5-Amino-6-(1-D-ribitylamino)uracil + L-3,4-Dihydroxybutan-2-one 4-phosphate <=> 6,7-Dimethyl-8-(D-ribityl)lumazine. 5-Amino-6-(1-D-ribitylamino)uracil + L-3,4-Dihydroxybutan-2-one 4-phosphate <=> 6,7-Dimethyl-8-(D-ribityl)lumazine + 2 H2O + Orthophosphate (R04457, EC 2.5.1.78). Catalysed by 6,7-dimethyl-8-ribityllumazine synthase: CYME_CMI238C.
7) 6,7-Dimethyl-8-(D-ribityl)lumazine <=> Riboflavin. 2 6,7-Dimethyl-8-(D-ribityl)lumazine <=> Riboflavin + 5-Amino-6-(1-D-ribitylamino)uracil (R00066, EC 2.5.1.9). Catalysed by riboflavin synthase: CYME_CML247C.
8) Riboflavin <=> FMN. ATP + Riboflavin <=> ADP + FMN (R00549, EC 2.7.1.26). Catalysed by riboflavin kinase: CYME_CMJ229C.
9) FMN <=> FAD. Reaction R00161. No gene is listed for this step.

Reaction sequence 16 (genes listed for only part of it)
1) D-Fructose 6-phosphate <=> D-Mannose 6-phosphate. D-Mannose 6-phosphate <=> D-Fructose 6-phosphate (R00772, EC 5.3.1.8). Catalysed by mannose-6-phosphate isomerase: CYME_CMQ359C.
2) D-Mannose 6-phosphate <=> D-Mannose 1-phosphate (R01818, EC 5.4.2.8). Catalysed by phosphomannomutase: CYME_CMT314C.
3) D-Mannose 1-phosphate <=> GDP-mannose. GTP + D-Mannose 1-phosphate <=> Diphosphate + GDP-mannose (R00885, EC 2.7.7.13). Catalysed by mannose-1-phosphate guanylyltransferase: CYME_CML145C, CYME_CMO003C.
4) GDP-mannose <=> GDP-L-galactose (R00889, EC 5.1.3.18). Catalysed by GDP-D-mannose 3', 5'-epimerase: CYME_CMS308C.
5) GDP-L-galactose <=> beta-L-Galactose 1-phosphate. Reaction R07678. No gene is listed for this step.
6) beta-L-Galactose 1-phosphate <=> L-Galactose. beta-L-Galactose 1-phosphate + H2O <=> L-Galactose + Orthophosphate (R07674, EC 3.1.3.93). Catalysed by inositol-phosphate phosphatase / L-galactose 1-phosphate phosphatase / histidinol-phosphatase: CYME_CMH095C.
7) L-Galactose <=> L-Galactono-1,4-lactone. Reaction R07675. No gene is listed for this step.
8) L-Galactono-1,4-lactone <=> Ascorbate. L-Galactono-1,4-lactone + 2 Ferricytochrome c <=> Ascorbate + 2 Ferrocytochrome c + 2 H+ (R00640, EC 1.3.2.3). Catalysed by L-galactono-1,4-lactone dehydrogenase: CYME_CMD093C.

Reaction sequence 17 (genes listed for only part of it)
1) L-Aspartate <=> 4-Phospho-L-aspartate. Reaction R00480 (CYME_CMJ016C, CYME_CMN129C), as in step 1 of reaction sequence 6.
2) 4-Phospho-L-aspartate <=> L-Aspartate 4-semialdehyde. Reaction R02291 (CYME_CMG123C), as in step 2 of reaction sequence 6.
3) L-Aspartate 4-semialdehyde <=> L-Homoserine. L-Homoserine + NAD+ <=> L-Aspartate 4-semialdehyde + NADH + H+ (R01773, EC 1.1.1.3). Catalysed by bifunctional aspartokinase / homoserine dehydrogenase 1: CYME_CMN129C. Alternatively: L-Homoserine + NADP+ <=> L-Aspartate 4-semialdehyde + NADPH + H+ (R01775, EC 1.1.1.3). Catalysed by bifunctional aspartokinase / homoserine dehydrogenase 1: CYME_CMN129C.
4) L-Homoserine <=> O-Phospho-L-homoserine. Reaction R01771. No gene is listed for this step.
5) O-Phospho-L-homoserine <=> L-Threonine. O-Phospho-L-homoserine + H2O <=> L-Threonine + Orthophosphate (R01466, EC 4.2.3.1). Catalysed by threonine synthase: CYME_CMR339C.

This pathway is Biosynthesis of secondary metabolites - Cyanidioschyzon merolae.
KEGG pathway cme01110
Class: Pathway map
